One subsystem of KBase model GCF_000008045.1, a genome-scale metabolic model of Rickettsia typhi str. Wilmington: 3 reactions and 1 gene.
The model file names no subsystems; reactions are grouped by the subsystem or pathway that their identifiers have in BiGG, VMH, KEGG or MetaCyc, so a group may be only a fragment of its pathway.

1. (S)-3-hydroxyacyl-CoA:NAD+ oxidoreductase, EC 1.1.1.157, 1.1.1.35
   NAD + 4 H+ + (3S)-3-Hydroxyadipyl-CoA <-> NADH + 3-Oxoadipyl-CoA  (cytosol)
   Genes: RT_RS02710

2. rxn00970
   NADH + Acetate + 2 H+ + 4-Hydroxybenzoate -> 2 H2O + NAD + 4-Coumarate  (cytosol)

3. L-phenylalanine ammonia-lyase (trans-cinnamate-forming), EC 4.3.1.24, 4.3.1.25, 4.3.1.5
   NH3 + (E)-Cinnamate -> L-Phenylalanine  (cytosol)

Subsystem: Phenylalanine metabolism